D2R18 (sirno/niche_expansion_data): Cell Envelope Biosynthesis
Organism: an organism or community that the file does not name
105 reactions and 41 genes.
The model file names no subsystems; reactions are grouped by the subsystem or pathway that their identifiers have in BiGG, VMH, KEGG or MetaCyc, so a group may be only a fragment of its pathway.

reaction | equation | compartment | EC | gene rule | PMID
3-oxoacyl-[acyl-carrier-protein] reductase (n-C4:0) | Acetoacetyl-ACP + H+ + NADPH <=> (3R)-3-Hydroxyacyl-[acyl-carrier protein] + NADP+ | cytosol | 1.1.1.100 | SEED_fig_6666666_289147_peg_2094 or SEED_fig_6666666_289147_peg_2505 or SEED_fig_6666666_289147_peg_3506 | -
3-hydroxyacyl-[acyl-carrier-protein] dehydratase (n-C4:0) | (3R)-3-Hydroxyacyl-[acyl-carrier protein] => But-2-enoyl-[acyl-carrier protein] + H2O | cytosol | 4.2.1.58 | SEED_fig_6666666_289147_peg_2332 or SEED_fig_6666666_289147_peg_2895 | -
Enoyl-[acyl-carrier-protein] reductase (NADH) (n-C4:0) | But-2-enoyl-[acyl-carrier protein] + H+ + NADH => Butyryl-ACP (n-C4:0ACP) + NAD+ | cytosol | 2.3.1.- | SEED_fig_6666666_289147_peg_531 | -
3-oxoacyl-[acyl-carrier-protein] synthase (n-C6:0) | Butyryl-ACP (n-C4:0ACP) + H+ + Malonyl-[acyl-carrier protein] => 3-Oxohexanoyl-[acyl-carrier protein] + Acyl carrier protein + CO2 | cytosol | 2.3.1.86 | SEED_fig_6666666_289147_peg_2354 or SEED_fig_6666666_289147_peg_2415 or SEED_fig_6666666_289147_peg_2501 or SEED_fig_6666666_289147_peg_2899 | -
3-oxoacyl-[acyl-carrier-protein] reductase (n-C6:0) | 3-Oxohexanoyl-[acyl-carrier protein] + H+ + NADPH <=> (R)-3-Hydroxyhexanoyl-[acyl-carrier protein] + NADP+ | cytosol | 2.3.1.86 | SEED_fig_6666666_289147_peg_2094 or SEED_fig_6666666_289147_peg_2505 or SEED_fig_6666666_289147_peg_3506 | -
3-hydroxyacyl-[acyl-carrier-protein] dehydratase (n-C6:0) | (R)-3-Hydroxyhexanoyl-[acyl-carrier protein] => H2O + Trans-Hex-2-enoyl-[acyl-carrier protein] | cytosol | 4.2.1.59 | SEED_fig_6666666_289147_peg_2332 or SEED_fig_6666666_289147_peg_2895 | -
Enoyl-[acyl-carrier-protein] reductase (NADH) (n-C6:0) | H+ + NADH + Trans-Hex-2-enoyl-[acyl-carrier protein] => Hexanoyl-ACP (n-C6:0ACP) + NAD+ | cytosol | 2.3.1.- | SEED_fig_6666666_289147_peg_531 | -
3-oxoacyl-[acyl-carrier-protein] synthase (n-C8:0) | H+ + Hexanoyl-ACP (n-C6:0ACP) + Malonyl-[acyl-carrier protein] => 3-Oxooctanoyl-[acyl-carrier protein] + Acyl carrier protein + CO2 | cytosol | 2.3.1.86 | SEED_fig_6666666_289147_peg_2354 or SEED_fig_6666666_289147_peg_2415 or SEED_fig_6666666_289147_peg_2501 or SEED_fig_6666666_289147_peg_2899 | -
3-oxoacyl-[acyl-carrier-protein] reductase (n-C8:0) | 3-Oxooctanoyl-[acyl-carrier protein] + H+ + NADPH <=> (R)-3-Hydroxyoctanoyl-[acyl-carrier protein] + NADP+ | cytosol | 2.3.1.86 | SEED_fig_6666666_289147_peg_2094 or SEED_fig_6666666_289147_peg_2505 or SEED_fig_6666666_289147_peg_3506 | -
3-hydroxyacyl-[acyl-carrier-protein] dehydratase (n-C8:0) | (R)-3-Hydroxyoctanoyl-[acyl-carrier protein] => H2O + Trans-Oct-2-enoyl-[acyl-carrier protein] | cytosol | 4.2.1.59 | SEED_fig_6666666_289147_peg_2332 or SEED_fig_6666666_289147_peg_2895 | -
Enoyl-[acyl-carrier-protein] reductase (NADH) (n-C8:0) | H+ + NADH + Trans-Oct-2-enoyl-[acyl-carrier protein] => NAD+ + Octanoyl-ACP (n-C8:0ACP) | cytosol | 2.3.1.- | SEED_fig_6666666_289147_peg_531 | -
3-oxoacyl-[acyl-carrier-protein] synthase (n-C10:0) | H+ + Malonyl-[acyl-carrier protein] + Octanoyl-ACP (n-C8:0ACP) => 3-Oxodecanoyl-[acyl-carrier protein] + Acyl carrier protein + CO2 | cytosol | 2.3.1.86 | SEED_fig_6666666_289147_peg_2354 or SEED_fig_6666666_289147_peg_2415 or SEED_fig_6666666_289147_peg_2501 or SEED_fig_6666666_289147_peg_2899 | -
3-oxoacyl-[acyl-carrier-protein] reductase (n-C10:0) | 3-Oxodecanoyl-[acyl-carrier protein] + H+ + NADPH <=> (R)-3-Hydroxydecanoyl-[acyl-carrier protein] + NADP+ | cytosol | 2.3.1.86 | SEED_fig_6666666_289147_peg_2094 or SEED_fig_6666666_289147_peg_2505 or SEED_fig_6666666_289147_peg_3506 | -
3-hydroxyacyl-[acyl-carrier-protein] dehydratase (n-C10:0) | (R)-3-Hydroxydecanoyl-[acyl-carrier protein] => H2O + Trans-Dec-2-enoyl-[acyl-carrier protein] | cytosol | 4.2.1.59 | SEED_fig_6666666_289147_peg_2332 or SEED_fig_6666666_289147_peg_2895 | -
Enoyl-[acyl-carrier-protein] reductase (NADH) (n-C10:0) | H+ + NADH + Trans-Dec-2-enoyl-[acyl-carrier protein] => Decanoyl-ACP (n-C10:0ACP) + NAD+ | cytosol | 2.3.1.- | SEED_fig_6666666_289147_peg_531 | -
3-oxoacyl-[acyl-carrier-protein] synthase (n-C12:0) | Decanoyl-ACP (n-C10:0ACP) + H+ + Malonyl-[acyl-carrier protein] => 3-Oxododecanoyl-[acyl-carrier protein] + Acyl carrier protein + CO2 | cytosol | 2.3.1.86 | SEED_fig_6666666_289147_peg_2354 or SEED_fig_6666666_289147_peg_2415 or SEED_fig_6666666_289147_peg_2501 or SEED_fig_6666666_289147_peg_2899 | -
3-oxoacyl-[acyl-carrier-protein] reductase (n-C12:0) | 3-Oxododecanoyl-[acyl-carrier protein] + H+ + NADPH <=> (R)-3-Hydroxydodecanoyl-[acyl-carrier protein] + NADP+ | cytosol | 2.3.1.86 | SEED_fig_6666666_289147_peg_2094 or SEED_fig_6666666_289147_peg_2505 or SEED_fig_6666666_289147_peg_3506 | -
3-hydroxyacyl-[acyl-carrier-protein] dehydratase (n-C12:0) | (R)-3-Hydroxydodecanoyl-[acyl-carrier protein] => H2O + Trans-Dodec-2-enoyl-[acyl-carrier protein] | cytosol | 4.2.1.59 | SEED_fig_6666666_289147_peg_2332 or SEED_fig_6666666_289147_peg_2895 | -
Enoyl-[acyl-carrier-protein] reductase (NADH) (n-C12:0) | H+ + NADH + Trans-Dodec-2-enoyl-[acyl-carrier protein] => Dodecanoyl-ACP (n-C12:0ACP) + NAD+ | cytosol | 2.3.1.- | SEED_fig_6666666_289147_peg_531 | -
3-oxoacyl-[acyl-carrier-protein] synthase (n-C14:0) | Dodecanoyl-ACP (n-C12:0ACP) + H+ + Malonyl-[acyl-carrier protein] => 3-Oxotetradecanoyl-[acyl-carrier protein] + Acyl carrier protein + CO2 | cytosol | 2.3.1.86 | SEED_fig_6666666_289147_peg_2354 or SEED_fig_6666666_289147_peg_2415 or SEED_fig_6666666_289147_peg_2501 or SEED_fig_6666666_289147_peg_2899 | -
3-oxoacyl-[acyl-carrier-protein] reductase (n-C14:0) | 3-Oxotetradecanoyl-[acyl-carrier protein] + H+ + NADPH <=> (R)-3-Hydroxytetradecanoyl-[acyl-carrier protein] + NADP+ | cytosol | 2.3.1.86 | SEED_fig_6666666_289147_peg_2094 or SEED_fig_6666666_289147_peg_2505 or SEED_fig_6666666_289147_peg_3506 | -
3-hydroxyacyl-[acyl-carrier-protein] dehydratase (n-C14:0) | (R)-3-Hydroxytetradecanoyl-[acyl-carrier protein] => H2O + Trans-Tetradec-2-enoyl-[acyl-carrier protein] | cytosol | 4.2.1.59 | SEED_fig_6666666_289147_peg_2332 or SEED_fig_6666666_289147_peg_2895 | -
Enoyl-[acyl-carrier-protein] reductase (NADH) (n-C14:0) | H+ + NADH + Trans-Tetradec-2-enoyl-[acyl-carrier protein] => Myristoyl-ACP (n-C14:0ACP) + NAD+ | cytosol | 2.3.1.- | SEED_fig_6666666_289147_peg_531 | -
3-oxoacyl-[acyl-carrier-protein] synthase (n-C16:0) | H+ + Malonyl-[acyl-carrier protein] + Myristoyl-ACP (n-C14:0ACP) => 3-Oxohexadecanoyl-[acyl-carrier protein] + Acyl carrier protein + CO2 | cytosol | 2.3.1.86 | SEED_fig_6666666_289147_peg_2354 or SEED_fig_6666666_289147_peg_2415 or SEED_fig_6666666_289147_peg_2501 or SEED_fig_6666666_289147_peg_2899 | -
3-oxoacyl-[acyl-carrier-protein] reductase (n-C16:0) | 3-Oxohexadecanoyl-[acyl-carrier protein] + H+ + NADPH <=> R-3-hydroxypalmitoyl-[acyl-carrier protein] + NADP+ | cytosol | 2.3.1.86 | SEED_fig_6666666_289147_peg_2094 or SEED_fig_6666666_289147_peg_2505 or SEED_fig_6666666_289147_peg_3506 | -
3-hydroxyacyl-[acyl-carrier-protein] dehydratase (n-C16:0) | R-3-hydroxypalmitoyl-[acyl-carrier protein] => H2O + Trans-Hexadec-2-enoyl-[acyl-carrier protein] | cytosol | 4.2.1.59 | SEED_fig_6666666_289147_peg_2332 or SEED_fig_6666666_289147_peg_2895 | -
Enoyl-[acyl-carrier-protein] reductase (NADH) (n-C16:0) | H+ + NADH + Trans-Hexadec-2-enoyl-[acyl-carrier protein] => NAD+ + Palmitoyl-ACP (n-C16:0ACP) | cytosol | 1.3.1.9 | SEED_fig_6666666_289147_peg_531 | -
3-oxoacyl-[acyl-carrier-protein] synthase (n-C18:0) | H+ + Malonyl-[acyl-carrier protein] + Palmitoyl-ACP (n-C16:0ACP) => 3-Oxooctadecanoyl-[acyl-carrier protein] + Acyl carrier protein + CO2 | cytosol | 2.3.1.41 | SEED_fig_6666666_289147_peg_2354 or SEED_fig_6666666_289147_peg_2415 or SEED_fig_6666666_289147_peg_2501 or SEED_fig_6666666_289147_peg_2899 | -
3-oxoacyl-[acyl-carrier-protein] reductase (n-C18:0) | 3-Oxooctadecanoyl-[acyl-carrier protein] + H+ + NADPH <=> (R)-3-Hydroxyoctadecanoyl-[acyl-carrier protein] + NADP+ | cytosol | 1.1.1.100 | SEED_fig_6666666_289147_peg_2094 or SEED_fig_6666666_289147_peg_2505 or SEED_fig_6666666_289147_peg_3506 | -
3-hydroxyacyl-[acyl-carrier-protein] dehydratase (n-C18:0) | (R)-3-Hydroxyoctadecanoyl-[acyl-carrier protein] => H2O + Trans-octadec-2-enoyl-[acyl-carrier protein] | cytosol | 4.2.1.61 | SEED_fig_6666666_289147_peg_2332 or SEED_fig_6666666_289147_peg_2895 | -
Enoyl-[acyl-carrier-protein] reductase (NADH) (n-C18:0) | H+ + NADH + Trans-octadec-2-enoyl-[acyl-carrier protein] => NAD+ + Octadecanoyl-ACP (n-C18:0ACP) | cytosol | 1.3.1.9 | SEED_fig_6666666_289147_peg_531 | -
Enoyl-[acyl-carrier-protein] reductase (NADPH) (n-C18:0) | H+ + NADPH + Trans-octadec-2-enoyl-[acyl-carrier protein] => NADP+ + Octadecanoyl-ACP (n-C18:0ACP) | cytosol | 1.3.1.10 | SEED_fig_6666666_289147_peg_2900 or SEED_fig_6666666_289147_peg_531 | -
Acyl-[acyl-carrier-protein] synthetase (n-C14:0) | Acyl carrier protein + ATP + Tetradecanoate (n-C14:0) => AMP + Myristoyl-ACP (n-C14:0ACP) + Diphosphate | cytosol | 6.2.1.20 | SEED_fig_6666666_289147_peg_2504 | -
Acyl-[acyl-carrier-protein] synthetase  (n-C14:1) | Acyl carrier protein + ATP + Tetradecenoate (n-C14:1) => AMP + Diphosphate + Cis-tetradec-7-enoyl-[acyl-carrier protein] (n-C14:1) | cytosol | 6.2.1.20 | SEED_fig_6666666_289147_peg_2504 | -
3-oxoacyl-[acyl-carrier-protein] synthase (n-C16:1) | H+ + Malonyl-[acyl-carrier protein] + Cis-tetradec-7-enoyl-[acyl-carrier protein] (n-C14:1) => 3-oxo-cis-palm-9-eoyl-[acyl-carrier protein] + Acyl carrier protein + CO2 | cytosol | 2.3.1.41 | SEED_fig_6666666_289147_peg_2354 or SEED_fig_6666666_289147_peg_2415 or SEED_fig_6666666_289147_peg_2501 or SEED_fig_6666666_289147_peg_2899 | -
3-oxoacyl-[acyl-carrier-protein] reductase (n-C16:1) | 3-oxo-cis-palm-9-eoyl-[acyl-carrier protein] + H+ + NADPH => (R)-3-hydroxy-cis-palm-9-eoyl-[acyl-carrier protein] + NADP+ | cytosol | 1.1.1.100 | SEED_fig_6666666_289147_peg_2094 or SEED_fig_6666666_289147_peg_2505 or SEED_fig_6666666_289147_peg_3506 | -
3-hydroxyacyl-[acyl-carrier-protein] dehydratase (n-C16:1) | (R)-3-hydroxy-cis-palm-9-eoyl-[acyl-carrier protein] => H2O + Trans-3-cis-9-palmitoleoyl-[acyl-carrier protein] | cytosol | 4.2.1.61 | SEED_fig_6666666_289147_peg_2332 or SEED_fig_6666666_289147_peg_2895 | -
Enoyl-[acyl-carrier-protein] reductase (NADH) (n-C16:1) | H+ + NADH + Trans-3-cis-9-palmitoleoyl-[acyl-carrier protein] => Cis-hexadec-9-enoyl-[acyl-carrier protein] (n-C16:1) + NAD+ | cytosol | 1.3.1.9 | SEED_fig_6666666_289147_peg_531 | -
3-oxoacyl-[acyl-carrier-protein] synthase (n-C18:1) | H+ + Cis-hexadec-9-enoyl-[acyl-carrier protein] (n-C16:1) + Malonyl-[acyl-carrier protein] => 3-oxo-cis-vacc-11-enoyl-[acyl-carrier protein] + Acyl carrier protein + CO2 | cytosol | 2.3.1.179 | SEED_fig_6666666_289147_peg_2354 or SEED_fig_6666666_289147_peg_2415 or SEED_fig_6666666_289147_peg_2501 or SEED_fig_6666666_289147_peg_2899 | -
3-oxoacyl-[acyl-carrier-protein] reductase (n-C18:1) | 3-oxo-cis-vacc-11-enoyl-[acyl-carrier protein] + H+ + NADPH => (R)-3-hydroxy-cis-vacc-11-enoyl-[acyl-carrier protein] + NADP+ | cytosol | 1.1.1.100 | SEED_fig_6666666_289147_peg_2094 or SEED_fig_6666666_289147_peg_2505 or SEED_fig_6666666_289147_peg_3506 | -
3-hydroxyacyl-[acyl-carrier-protein] dehydratase (n-C18:1) | (R)-3-hydroxy-cis-vacc-11-enoyl-[acyl-carrier protein] => H2O + Trans-3-cis-11-vacceoyl-[acyl-carrier protein] | cytosol | 4.2.1.61 | SEED_fig_6666666_289147_peg_2332 or SEED_fig_6666666_289147_peg_2895 | -
Enoyl-[acyl-carrier-protein] reductase (NADH) (n-C18:1) | H+ + NADH + Trans-3-cis-11-vacceoyl-[acyl-carrier protein] => NAD+ + Cis-octadec-11-enoyl-[acyl-carrier protein] (n-C18:1) | cytosol | 1.3.1.9 | SEED_fig_6666666_289147_peg_531 | -
Enoyl-[acyl-carrier-protein] reductase (NADPH) (n-C18:1) | H+ + NADPH + Trans-3-cis-11-vacceoyl-[acyl-carrier protein] => NADP+ + Cis-octadec-11-enoyl-[acyl-carrier protein] (n-C18:1) | cytosol | 1.3.1.10 | SEED_fig_6666666_289147_peg_2900 or SEED_fig_6666666_289147_peg_531 | -
Acyl-[acyl-carrier-protein] synthetase  (n-C16:0) | Acyl carrier protein + ATP + Hexadecanoate (n-C16:0) => AMP + Palmitoyl-ACP (n-C16:0ACP) + Diphosphate | cytosol | 6.2.1.20 | SEED_fig_6666666_289147_peg_2504 | -
Acyl-[acyl-carrier-protein] synthetase  (n-C16:1) | Acyl carrier protein + ATP + Hexadecenoate (n-C16:1) => AMP + Cis-hexadec-9-enoyl-[acyl-carrier protein] (n-C16:1) + Diphosphate | cytosol | - | SEED_fig_6666666_289147_peg_2504 | -
Acyl-[acyl-carrier-protein] synthetase  (n-C18:1) | Acyl carrier protein + ATP + Octadecenoate (n-C18:1) => AMP + Cis-octadec-11-enoyl-[acyl-carrier protein] (n-C18:1) + Diphosphate | cytosol | - | SEED_fig_6666666_289147_peg_2504 | -
Acyl-[acyl-carrier-protein] synthetase  (n-C18:0) | Acyl carrier protein + ATP + Octadecanoate (n-C18:0) => AMP + Octadecanoyl-ACP (n-C18:0ACP) + Diphosphate | cytosol | 6.2.1.20 | SEED_fig_6666666_289147_peg_2504 | -
Acyl-[acyl-carrier-protein] synthetase  (n-C12:0) | Acyl carrier protein + ATP + Dodecanoate (n-C12:0) => AMP + Dodecanoyl-ACP (n-C12:0ACP) + Diphosphate | cytosol | 6.2.1. | SEED_fig_6666666_289147_peg_2504 | -
Acyl-[acyl-carrier-protein] synthetase  (n-C10:0) | Acyl carrier protein + ATP + Decanoate (n-C10:0) => AMP + Decanoyl-ACP (n-C10:0ACP) + Diphosphate | cytosol | 6.2.1.20 | SEED_fig_6666666_289147_peg_2504 | -
Acyl-[acyl-carrier-protein] synthetase  (n-C8:0) | Acyl carrier protein + ATP + Octanoate (n-C8:0) => AMP + Octanoyl-ACP (n-C8:0ACP) + Diphosphate | cytosol | 6.2.1. | SEED_fig_6666666_289147_peg_2504 | -
Enoyl-[acyl-carrier-protein] reductase (NADPH) (n-C16:1) | H+ + NADPH + Trans-3-cis-9-palmitoleoyl-[acyl-carrier protein] => Cis-hexadec-9-enoyl-[acyl-carrier protein] (n-C16:1) + NADP+ | cytosol | 1.3.1.10 | SEED_fig_6666666_289147_peg_2900 or SEED_fig_6666666_289147_peg_531 | -
Enoyl-[acyl-carrier-protein] reductase (NADPH) (n-C16:0) | H+ + NADPH + Trans-Hexadec-2-enoyl-[acyl-carrier protein] => NADP+ + Palmitoyl-ACP (n-C16:0ACP) | cytosol | 1.3.1.10 | SEED_fig_6666666_289147_peg_2900 or SEED_fig_6666666_289147_peg_531 | -
Enoyl-[acyl-carrier-protein] reductase (NADPH) (n-C14:0) | H+ + NADPH + Trans-Tetradec-2-enoyl-[acyl-carrier protein] => Myristoyl-ACP (n-C14:0ACP) + NADP+ | cytosol | 2.3.1.86 | SEED_fig_6666666_289147_peg_2900 or SEED_fig_6666666_289147_peg_531 | -
Enoyl-[acyl-carrier-protein] reductase (NADPH) (n-C12:0) | H+ + NADPH + Trans-Dodec-2-enoyl-[acyl-carrier protein] => Dodecanoyl-ACP (n-C12:0ACP) + NADP+ | cytosol | 2.3.1.86 | SEED_fig_6666666_289147_peg_2900 or SEED_fig_6666666_289147_peg_531 | -
Enoyl-[acyl-carrier-protein] reductase (NADPH) (n-C10:0) | H+ + NADPH + Trans-Dec-2-enoyl-[acyl-carrier protein] => Decanoyl-ACP (n-C10:0ACP) + NADP+ | cytosol | 2.3.1.86 | SEED_fig_6666666_289147_peg_2900 or SEED_fig_6666666_289147_peg_531 | -
Trans-2-decenoyl-ACP isomerase | Trans-Dec-2-enoyl-[acyl-carrier protein] <=> Cis-dec-3-enoyl-[acyl-carrier protein] (n-C10:1) | cytosol | - | SEED_fig_6666666_289147_peg_2332 or SEED_fig_6666666_289147_peg_2895 | -
3-oxoacyl-[acyl-carrier-protein] synthase (n-C12:1) | Cis-dec-3-enoyl-[acyl-carrier protein] (n-C10:1) + H+ + Malonyl-[acyl-carrier protein] => 3-oxo-cis-dodec-5-enoyl-[acyl-carrier protein] + Acyl carrier protein + CO2 | cytosol | 2.3.1.41 | SEED_fig_6666666_289147_peg_2354 or SEED_fig_6666666_289147_peg_2415 or SEED_fig_6666666_289147_peg_2501 or SEED_fig_6666666_289147_peg_2899 | -
3-oxoacyl-[acyl-carrier-protein] reductase (n-C12:1) | 3-oxo-cis-dodec-5-enoyl-[acyl-carrier protein] + H+ + NADPH => (R)-3-hydroxy-cis-dodec-5-enoyl-[acyl-carrier protein] + NADP+ | cytosol | 1.1.1.100 | SEED_fig_6666666_289147_peg_2094 or SEED_fig_6666666_289147_peg_2505 or SEED_fig_6666666_289147_peg_3506 | -
3-hydroxyacyl-[acyl-carrier-protein] dehydratase (n-C12:1) | (R)-3-hydroxy-cis-dodec-5-enoyl-[acyl-carrier protein] => H2O + Trans-3-cis-5-dodecenoyl-[acyl-carrier protein] | cytosol | 4.2.1.61 | SEED_fig_6666666_289147_peg_2332 or SEED_fig_6666666_289147_peg_2895 | -
Enoyl-[acyl-carrier-protein] reductase (NADH) (n-C12:1) | H+ + NADH + Trans-3-cis-5-dodecenoyl-[acyl-carrier protein] => Cis-dodec-5-enoyl-[acyl-carrier protein] (n-C12:1) + NAD+ | cytosol | 1.3.1.9 | SEED_fig_6666666_289147_peg_531 | -
3-oxoacyl-[acyl-carrier-protein] synthase (n-C14:1) | Cis-dodec-5-enoyl-[acyl-carrier protein] (n-C12:1) + H+ + Malonyl-[acyl-carrier protein] => 3-oxo-cis-myristol-7-eoyl-[acyl-carrier protein] + Acyl carrier protein + CO2 | cytosol | 2.3.1.41 | SEED_fig_6666666_289147_peg_2354 or SEED_fig_6666666_289147_peg_2415 or SEED_fig_6666666_289147_peg_2501 or SEED_fig_6666666_289147_peg_2899 | -
3-oxoacyl-[acyl-carrier-protein] reductase (n-C14:1) | 3-oxo-cis-myristol-7-eoyl-[acyl-carrier protein] + H+ + NADPH => (R)-3-hydroxy-cis-myristol-7-eoyl-[acyl-carrier protein] + NADP+ | cytosol | 1.1.1.100 | SEED_fig_6666666_289147_peg_2094 or SEED_fig_6666666_289147_peg_2505 or SEED_fig_6666666_289147_peg_3506 | -
3-hydroxyacyl-[acyl-carrier-protein] dehydratase (n-C14:1) | (R)-3-hydroxy-cis-myristol-7-eoyl-[acyl-carrier protein] => H2O + Trans-3-cis-7-myristoleoyl-[acyl-carrier protein] | cytosol | 4.2.1.61 | SEED_fig_6666666_289147_peg_2332 or SEED_fig_6666666_289147_peg_2895 | -
Enoyl-[acyl-carrier-protein] reductase (NADH) (n-C14:1) | H+ + NADH + Trans-3-cis-7-myristoleoyl-[acyl-carrier protein] => NAD+ + Cis-tetradec-7-enoyl-[acyl-carrier protein] (n-C14:1) | cytosol | 1.3.1.9 | SEED_fig_6666666_289147_peg_531 | -
Enoyl-[acyl-carrier-protein] reductase (NADPH) (n-C14:1) | H+ + NADPH + Trans-3-cis-7-myristoleoyl-[acyl-carrier protein] => NADP+ + Cis-tetradec-7-enoyl-[acyl-carrier protein] (n-C14:1) | cytosol | 1.3.1.10 | SEED_fig_6666666_289147_peg_2900 or SEED_fig_6666666_289147_peg_531 | -
Enoyl-[acyl-carrier-protein] reductase (NADPH) (n-C12:1) | H+ + NADPH + Trans-3-cis-5-dodecenoyl-[acyl-carrier protein] => Cis-dodec-5-enoyl-[acyl-carrier protein] (n-C12:1) + NADP+ | cytosol | 1.3.1.10 | SEED_fig_6666666_289147_peg_2900 or SEED_fig_6666666_289147_peg_531 | -
Enoyl-[acyl-carrier-protein] reductase (NADPH) (n-C8:0) | H+ + NADPH + Trans-Oct-2-enoyl-[acyl-carrier protein] => NADP+ + Octanoyl-ACP (n-C8:0ACP) | cytosol | 2.3.1.86 | SEED_fig_6666666_289147_peg_2900 or SEED_fig_6666666_289147_peg_531 | -
Enoyl-[acyl-carrier-protein] reductase (NADPH) (n-C6:0) | H+ + NADPH + Trans-Hex-2-enoyl-[acyl-carrier protein] => Hexanoyl-ACP (n-C6:0ACP) + NADP+ | cytosol | 2.3.1.86 | SEED_fig_6666666_289147_peg_2900 or SEED_fig_6666666_289147_peg_531 | -
Enoyl-[acyl-carrier-protein] reductase (NADPH) (n-C4:0) | But-2-enoyl-[acyl-carrier protein] + H+ + NADPH => Butyryl-ACP (n-C4:0ACP) + NADP+ | cytosol | 2.3.1.86 | SEED_fig_6666666_289147_peg_2900 or SEED_fig_6666666_289147_peg_531 | -
D-alanine-D-alanine ligase (reversible) | 2 D-Alanine + ATP <=> ADP + D-Alanyl-D-alanine + H+ + Phosphate | cytosol | 6.3.2.4 | SEED_fig_6666666_289147_peg_1288 | -
UDP-N-acetylmuramoyl-L-alanyl-D-glutamyl-meso-2,6-diaminopimeloyl-D-alanyl-D-alanine synthetase | D-Alanyl-D-alanine + ATP + UDP-N-acetylmuramoyl-L-alanyl-D-gamma-glutamyl-meso-2,6-diaminopimelate => ADP + H+ + Phosphate + UDP-N-acetylmuramoyl-L-alanyl-D-glutamyl-meso-2,6-diaminopimeloyl-D-alanyl-D-alanine | cytosol | 6.3.2.10 | SEED_fig_6666666_289147_peg_1290 or SEED_fig_6666666_289147_peg_2737 | -
Phospho-N-acetylmuramoyl-pentapeptide-transferase (meso-2,6-diaminopimelate) | Undecaprenyl phosphate + UDP-N-acetylmuramoyl-L-alanyl-D-glutamyl-meso-2,6-diaminopimeloyl-D-alanyl-D-alanine => Undecaprenyl-diphospho-N-acetylmuramoyl-L-alanyl-D-glutamyl-meso-2,6-diaminopimeloyl-D-alanyl-D-alanine + UMP | cytosol | 2.7.8.13 | SEED_fig_6666666_289147_peg_2736 | -
UDP-N-acetylglucosamine-N-acetylmuramyl-(pentapeptide)pyrophosphoryl-undecaprenol N-acetylglucosamine transferase | UDP-N-acetyl-D-glucosamine + Undecaprenyl-diphospho-N-acetylmuramoyl-L-alanyl-D-glutamyl-meso-2,6-diaminopimeloyl-D-alanyl-D-alanine => H+ + Undecaprenyl-diphospho-N-acetylmuramoyl-(N-acetylglucosamine)-L-ala-D-glu-meso-2,6-diaminopimeloyl-D-ala-D-ala + UDP | cytosol | 2.4.1.227 | SEED_fig_6666666_289147_peg_1927 | -
Fatty-acid-CoA thioesterase (decanoate) | Decanoyl-CoA (n-C10:0CoA) + H2O => CoA + Decanoate (n-C10:0) + H+ | cytosol | 3.1.2.2 | - | -
Fatty-acid-CoA thioesterase (tetradecanoate) | H2O + Tetradecanoyl-CoA (n-C14:0CoA) => CoA + H+ + Tetradecanoate (n-C14:0) | cytosol | 3.1.2.2 | SEED_fig_6666666_289147_peg_1845 | -
Fatty-acid-CoA thioesterase (hexadecanoate) | H2O + Palmitoyl-CoA (n-C16:0CoA) => CoA + H+ + Hexadecanoate (n-C16:0) | cytosol | 3.1.2.22 | SEED_fig_6666666_289147_peg_1845 | -
Fatty-acid-CoA thioesterase (octanoate) | H2O + Octanoyl-CoA (n-C8:0CoA) => CoA + H+ + Octanoate (n-C8:0) | cytosol | - | - | -
Fatty-acid-CoA ligase (tetradecenoate transport via vectoral Co-A coupling) | ATP [cytosol] + CoA [cytosol] + H+ [periplasm] + Tetradecenoate (n-C14:1) [periplasm] => AMP [cytosol] + H+ [cytosol] + Diphosphate [cytosol] + Tetradecenoyl-CoA (n-C14:1CoA) [cytosol] | several | - | - | -
Fatty-acid-CoA ligase (hexadecenoate transport via vectoral Co-A coupling) | ATP [cytosol] + CoA [cytosol] + H+ [periplasm] + Hexadecenoate (n-C16:1) [periplasm] => AMP [cytosol] + H+ [cytosol] + Hexadecenoyl-CoA (n-C16:1CoA) [cytosol] + Diphosphate [cytosol] | several | - | - | -
Fatty-acid-CoA thioesterase (hexadecenoate) | H2O + Hexadecenoyl-CoA (n-C16:1CoA) => CoA + H+ + Hexadecenoate (n-C16:1) | cytosol | - | SEED_fig_6666666_289147_peg_1845 | -
Glucosamine-1-phosphate N-acetyltransferase | Acetyl-CoA + D-Glucosamine 1-phosphate => N-Acetyl-D-glucosamine 1-phosphate + CoA + H+ | cytosol | 2.3.1.157 | SEED_fig_6666666_289147_peg_2622 | -
UDP-N-acetylglucosamine diphosphorylase | N-Acetyl-D-glucosamine 1-phosphate + H+ + UTP => Diphosphate + UDP-N-acetyl-D-glucosamine | cytosol | 2.7.7.23 | SEED_fig_6666666_289147_peg_2622 | -
UDP-N-acetylglucosamine 1-carboxyvinyltransferase | Phosphoenolpyruvate + UDP-N-acetyl-D-glucosamine => Phosphate + UDP-N-acetyl-3-O-(1-carboxyvinyl)-D-glucosamine | cytosol | 2.5.1.7 | SEED_fig_6666666_289147_peg_1185 | -
UDP-N-acetylenolpyruvoylglucosamine reductase | H+ + NADPH + UDP-N-acetyl-3-O-(1-carboxyvinyl)-D-glucosamine => NADP+ + UDP-N-acetylmuramate | cytosol | 1.3.1.98 | SEED_fig_6666666_289147_peg_1930 | -
UDP-N-acetylmuramoyl-L-alanine synthetase | L-Alanine + ATP + UDP-N-acetylmuramate => ADP + H+ + Phosphate + UDP-N-acetylmuramoyl-L-alanine | cytosol | 6.3.2.8 | SEED_fig_6666666_289147_peg_1928 | -
UDP-N-acetylmuramoyl-L-alanyl-D-glutamate synthetase | ATP + D-Glutamate + UDP-N-acetylmuramoyl-L-alanine => ADP + H+ + Phosphate + UDP-N-acetylmuramoyl-L-alanyl-D-glutamate | cytosol | 6.3.2.9 | SEED_fig_6666666_289147_peg_1923 | -
UDP-N-acetylmuramoyl-L-alanyl-D-glutamyl-meso-2,6-diaminopimelate synthetase | Meso-2,6-Diaminoheptanedioate + ATP + UDP-N-acetylmuramoyl-L-alanyl-D-glutamate => ADP + H+ + Phosphate + UDP-N-acetylmuramoyl-L-alanyl-D-gamma-glutamyl-meso-2,6-diaminopimelate | cytosol | 6.3.2.13 | SEED_fig_6666666_289147_peg_2738 | -
Alpha-D-glucose cytidylyltransferase | CTP + D-Glucose 1-phosphate + H+ <=> Diphosphate + CDP-glucose | cytosol | 2.7.7.33 | - | -
CDP glucose 4 6 dehydratase | CDP-glucose => H2O + CDP-4-dehydro-6-deoxy-D-glucose | cytosol | 4.2.1.45 | - | -
CDP 4 dehydro 6 deoxyglucose reductase | H+ + NADH + CDP-4-dehydro-6-deoxy-D-glucose => H2O + NAD+ + CDP-4-dehydro-3-6-dideoxy-D-glucose | cytosol | - | - | -
CDP abequose synthase | H+ + NADH + CDP-4-dehydro-3-6-dideoxy-D-glucose => NAD+ + CDP-abequose | cytosol | - | - | -
Glucose-1-phosphate thymidylyltransferase | DTTP + D-Glucose 1-phosphate + H+ => DTDPglucose + Diphosphate | cytosol | 2.7.7.24 | SEED_fig_6666666_289147_peg_1173 | -
DTDPglucose 4,6-dehydratase | DTDPglucose => DTDP-4-dehydro-6-deoxy-D-glucose + H2O | cytosol | 4.2.1.46 | SEED_fig_6666666_289147_peg_1171 or SEED_fig_6666666_289147_peg_1618 | -
DTDP-4-dehydrorhamnose 3,5-epimerase | DTDP-4-dehydro-6-deoxy-D-glucose => DTDP-4-dehydro-6-deoxy-L-mannose | cytosol | 5.1.3.13 | SEED_fig_6666666_289147_peg_1170 | -
DTDP-4-dehydrorhamnose reductase | DTDP-4-dehydro-6-deoxy-L-mannose + H+ + NADPH => DTDP-L-rhamnose + NADP+ | cytosol | 1.1.1.133 | SEED_fig_6666666_289147_peg_1172 | -
UTP-glucose-1-phosphate uridylyltransferase (irreversible) | D-Glucose 1-phosphate + H+ + UTP => Diphosphate + UDPglucose | cytosol | 2.7.7.9 | SEED_fig_6666666_289147_peg_752 | -
UDPglucose 6-dehydrogenase | H2O + 2 NAD+ + UDPglucose => 3 H+ + 2 NADH + UDP-D-glucuronate | cytosol | 1.1.1.22 | SEED_fig_6666666_289147_peg_2158 or SEED_fig_6666666_289147_peg_2251 | -
Glutamine-fructose-6-phosphate transaminase | D-Fructose 6-phosphate + L-Glutamine => D-Glucosamine 6-phosphate + L-Glutamate | cytosol | 2.6.1.16 | SEED_fig_6666666_289147_peg_2055 or SEED_fig_6666666_289147_peg_2623 | -
Phosphoglucosamine mutase | D-Glucosamine 1-phosphate <=> D-Glucosamine 6-phosphate | cytosol | 5.4.2.10 | SEED_fig_6666666_289147_peg_1972 | -
Glutamate racemase | D-Glutamate <=> L-Glutamate | cytosol | 5.1.1.3 | SEED_fig_6666666_289147_peg_559 | -
Mannose-1-phosphate guanylyltransferase (GDP) | GDP + H+ + D-Mannose 1-phosphate => GDP-D-mannose + Phosphate | cytosol | 2.7.7.22 | SEED_fig_6666666_289147_peg_1365 | -
GDP-mannose mannosyl hydrolase | GDP-D-mannose + H2O => GDP + H+ + D-Mannose | cytosol | - | - | -
Myo-inositol 1-phosphatase | H2O + 1D-myo-Inositol 1-phosphate => Myo-Inositol + Phosphate | cytosol | 3.1.3.25 | SEED_fig_6666666_289147_peg_1312 or SEED_fig_6666666_289147_peg_1790 or SEED_fig_6666666_289147_peg_3049 | -
O-antigen Acetyl-Transferase | Acetyl-CoA + Undecaprenyl diphosphate galactose-rhamnose-mannose-abequose => CoA + Undecaprenyl diphosphate galactose-rhamnose-mannose-abequose-acetyl | cytosol | - | - | -
Undecaprenyl-diphosphatase | H2O + Undecaprenyl diphosphate => H+ + Phosphate + Undecaprenyl phosphate | cytosol | - | SEED_fig_6666666_289147_peg_1053 | -

Genes: SEED_fig_6666666_289147_peg_2332, SEED_fig_6666666_289147_peg_2895, SEED_fig_6666666_289147_peg_2094, SEED_fig_6666666_289147_peg_2505, SEED_fig_6666666_289147_peg_3506, SEED_fig_6666666_289147_peg_2354, SEED_fig_6666666_289147_peg_2415, SEED_fig_6666666_289147_peg_2501, SEED_fig_6666666_289147_peg_2899, SEED_fig_6666666_289147_peg_2504, SEED_fig_6666666_289147_peg_1288, SEED_fig_6666666_289147_peg_531, SEED_fig_6666666_289147_peg_2900, SEED_fig_6666666_289147_peg_1845, SEED_fig_6666666_289147_peg_2622, SEED_fig_6666666_289147_peg_1173, SEED_fig_6666666_289147_peg_752, SEED_fig_6666666_289147_peg_2055, SEED_fig_6666666_289147_peg_2623, SEED_fig_6666666_289147_peg_559, SEED_fig_6666666_289147_peg_1365, SEED_fig_6666666_289147_peg_1312, SEED_fig_6666666_289147_peg_1790, SEED_fig_6666666_289147_peg_3049, SEED_fig_6666666_289147_peg_2736, SEED_fig_6666666_289147_peg_1972, SEED_fig_6666666_289147_peg_1170, SEED_fig_6666666_289147_peg_1172, SEED_fig_6666666_289147_peg_1171, SEED_fig_6666666_289147_peg_1618, SEED_fig_6666666_289147_peg_2738, SEED_fig_6666666_289147_peg_1185, SEED_fig_6666666_289147_peg_1927, SEED_fig_6666666_289147_peg_1923, SEED_fig_6666666_289147_peg_1928, SEED_fig_6666666_289147_peg_1930, SEED_fig_6666666_289147_peg_1053, SEED_fig_6666666_289147_peg_2158, SEED_fig_6666666_289147_peg_2251, SEED_fig_6666666_289147_peg_1290, SEED_fig_6666666_289147_peg_2737